One subsystem of AGORA2 Streptococcus mutans 3SN1, a genome-scale metabolic model of Streptococcus mutans 3SN1, version 2.01: 4 reactions and 9 genes.

1. Oxaloacetate Decarboxylase, EC 1.1.1.38, 1.1.1.40, 4.1.1.-, 4.1.1.3
   H+ + Oxaloacetate → CO2 + Pyruvate  (cytosol)
   Genes: SMU26_RS01490 or SMU26_RS01455 or SMU26_RS01460 or (WP_002271087.1 or SMU26_RS05145)

2. ATP:(R)-Glycerate 3-Phosphotransferase Ec:2.7.1.31
   ATP + D-glycerate → 3-Phospho-D-glycerate + ADP + H+  (cytosol)
   Genes: (WP_002273329.1 or SMU26_RS06960) or SMU26_RS05065

3. Isocitrate:NADP+ Oxidoreductase (Decarboxylating) Ec:1.1.1.42
   Isocitrate + NADP+ ⇌ oxalatosuccinate(3-) + H+ + NADPH  (cytosol)
   Genes: SMU26_RS03580

4. Oxalosuccinate:NADP+ Oxidoreductase (Decarboxylating) Ec:1.1.1.42
   oxalatosuccinate(3-) + H+ → 2-Oxoglutarate + CO2  (cytosol)
   Genes: SMU26_RS03580

Genes: SMU26_RS01490, SMU26_RS01455, SMU26_RS01460, WP_002271087.1, SMU26_RS05145, SMU26_RS03580, WP_002273329.1, SMU26_RS06960, SMU26_RS05065

Subsystem: Unassigned